One subsystem of Alcanivorax-pacificus (paromita98/RECONSTRUCTION-OF-GENOME-SCALE-METABOLIC-MODEL), a genome-scale metabolic model of Isoalcanivorax pacificus: 6 reactions and 1 gene.

1. Nicotinate-nucleotide:dimethylbenzimidazole phospho-D-ribosyltransferase, EC 2.4.2.21
   Nicotinate ribonucleotide + Dimethylbenzimidazole <=> H+ + Niacin + alpha-Ribazole 5'-phosphate  (cytosol)
   Genes: NZ_CP004387_1_3763960_3764943

2. alpha-ribazole 5-phosphate phosphatase, EC 3.1.3.73
   H2O + alpha-Ribazole 5'-phosphate => Phosphate + alpha-Ribazole  (cytosol)

3. Adenosylcobalamin 5'-phosphate synthase, EC 2.7.8.26
   alpha-Ribazole + Adenosylcobinamide-GDP <=> H+ + GMP + Calomide  (cytosol)

4. Nicotinate-nucleotide 5-hydroxybenzimidazole phosphoribosyltransferase, EC 2.4.2.21
   Nicotinate ribonucleotide + 5-hydroxybenzimidazole => H+ + Niacin + N1-(5-Phospho-alpha-D-ribosyl)-5-hydroxybenzimidazole  (cytosol)
   Genes: NZ_CP004387_1_3763960_3764943

5. adenosylcobinamide-GDP ribazoletransferase, EC 2.7.8.26
   Adenosylcobinamide-GDP + N1-(5-Phospho-alpha-D-ribosyl)-5-hydroxybenzimidazole => H+ + GMP + Coalpha-[alpha-(5-hydroxybenzimidazolyl)]-Cobeta-adenosylcobamide 5'-phosphate  (cytosol)

6. adenosylcobalamin/?-ribazole phosphatase, EC 3.1.3.73
   H2O + Coalpha-[alpha-(5-hydroxybenzimidazolyl)]-Cobeta-adenosylcobamide 5'-phosphate => Phosphate + Coalpha-[alpha-(5-hydroxybenzimidazolyl)]-Cobeta-adenosylcobamide  (cytosol)

Subsystem: adenosylcobalamin biosynthesis from adenosylcobinamide-GDP I